16bestgem Phytophthora infestans: coenzyme A biosynthesis I (prokaryotic)
Organism: Phytophthora infestans
4 reactions and 14 genes.

1. phosphopantothenate--cysteine ligase
   (R)-4'-phosphopantothenate + L-cysteine + CTP => (R)-4'-phosphopantothenoyl-L-cysteine + diphosphate + CMP + H+  (cytosol)
   Genes: (PITG_16385T0) or (PITG_05669T0)

2. N-[(R)-4'-Phosphopantothenoyl]-L-cysteine carboxy-lyase
   H+ + (R)-4'-phosphopantothenoyl-L-cysteine => 4'-phosphopantetheine + CO2  (cytosol)
   Genes: (PITG_10501T0 and PITG_02984T0) or (PITG_06749T0) or (PITG_17335T0) or (PITG_03499T0) or (PITG_10345T0) or (PITG_12810T0)

3. ATP:pantetheine-4'-phosphate adenylyltransferase
   H+ + 4'-phosphopantetheine + ATP => 3'-dephospho-CoA + diphosphate  (cytosol)
   Genes: (PITG_01049T0) or (PITG_17396T0) or (PITG_01235T0)

4. ATP:dephospho-CoA 3'-phosphotransferase
   3'-dephospho-CoA + ATP => coenzyme A + ADP + H+  (cytosol)
   Genes: (PITG_01049T0) or (PITG_01235T0) or (PITG_19977T0 and PITG_07575T0)